One subsystem of AGORA2 Escherichia coli 2722950, a genome-scale metabolic model of Escherichia coli 2722950, version 2.01: 38 reactions and 63 genes.

1. 6-phospho-beta-glucosidase, EC 3.2.1.86
   Water + Salicin 6-phosphate => 2-(Hydroxymethyl)phenol + D-Glucose 6-phosphate  (cytosol)
   Genes: WP_001336277.1 or EC2722950_RS16685 or WP_001397366.1 or WP_000110363.1

2. alpha-D-Glucose 6-phosphate ketol-isomerase, EC 5.3.1.9
   D-Glucose 6-phosphate <=> beta-D-glucose 6-phosphate  (cytosol)
   Genes: WP_001492606.1 or EC2722950_RS23000

3. beta-D-Glucose 6-phosphate ketol-isomerase, EC 5.3.1.9
   beta-D-glucose 6-phosphate <=> D-Fructose 6-phosphate  (cytosol)
   Genes: WP_001492606.1 or EC2722950_RS23000

4. Phosphofructokinase, EC 2.7.1.11
   ATP + D-Fructose 6-phosphate => ADP + D-Fructose 1,6-bisphosphate + proton  (cytosol)
   Genes: 1116121.3.2039_23.peg or 1116121.3.4449_22.peg

5. Fructose-Bisphosphate Aldolase, EC 4.1.2.13
   D-Fructose 1,6-bisphosphate <=> Dihydroxyacetone phosphate + Glyceraldehyde 3-phosphate  (cytosol)
   Genes: 1116121.3.2534_4.peg or 1116121.3.3312_5.peg

6. Triose-Phosphate Isomerase, EC 5.3.1.1
   Dihydroxyacetone phosphate <=> Glyceraldehyde 3-phosphate  (cytosol)
   Genes: 1116121.3.4453_45.peg

7. Glyceraldehyde-3-Phosphate Dehydrogenase, EC 1.2.1.12, 1.2.1.59
   Glyceraldehyde 3-phosphate + Nicotinamide adenine dinucleotide + hydrogenphosphate <=> 3-Phospho-D-glyceroyl phosphate + proton + Nicotinamide adenine dinucleotide - reduced  (cytosol)
   Genes: 1116121.3.1712_11.peg

8. Acylphosphatase, EC 3.6.1.7
   3-Phospho-D-glyceroyl phosphate + Water => 3-Phospho-D-glycerate + proton + hydrogenphosphate  (cytosol)
   Genes: EC2722950_RS06680

9. Phosphoglycerate Kinase, EC 2.7.2.3
   3-Phospho-D-glycerate + ATP <=> 3-Phospho-D-glyceroyl phosphate + ADP  (cytosol)
   Genes: 1116121.3.3313_30.peg

10. Diphosphoglyceromutase, EC 5.4.2.4
   3-Phospho-D-glyceroyl phosphate <=> 2,3-bisphosphonato-D-glycerate(5-) + proton  (cytosol)
   Genes: EC2722950_RS12605 or EC2722950_RS12695

11. Phosphoglycerate Mutase, EC 5.4.2.1, 5.4.2.11, 5.4.2.12
   D-Glycerate 2-phosphate <=> 3-Phospho-D-glycerate  (cytosol)
   Genes: 1116121.3.1059_33.peg or 1116121.3.4142_34.peg or 1116121.3.4972_33.peg

12. Fructose-Bisphosphatase, EC 3.1.3.11
   D-Fructose 1,6-bisphosphate + Water => D-Fructose 6-phosphate + hydrogenphosphate  (cytosol)
   Genes: 1116121.3.3317_10.peg or 1116121.3.4459_10.peg or 1116121.3.4799_8.peg

13. Glucose-6-Phosphate Isomerase, EC 5.3.1.9
   D-Glucose 6-phosphate <=> D-Fructose 6-phosphate  (cytosol)
   Genes: 1116121.3.4548_27.peg

14. phosphoglucomutase, EC 5.4.2.2
   beta D-Glucose 1-phosphate <=> beta-D-glucose 6-phosphate  (cytosol)
   Genes: (WP_000775794.1 or EC2722950_RS08475) or (EC2722950_RS08475 or WP_000775794.1)

15. Phosphoglucomutase, EC 5.4.2.2, 5.4.2.5, 5.4.2.8
   D-Glucose 1-phosphate <=> D-Glucose 6-phosphate  (cytosol)
   Genes: EC2722950_RS04865 or (EC2722950_RS08475 or WP_000775794.1)

16. Salicin 6 phosphate glucohydrolase, EC 3.2.1.86
   Water + Salicin 6-phosphate => 2-(Hydroxymethyl)phenol + beta-D-glucose 6-phosphate  (cytosol)
   Genes: EC2722950_RS15675 or (WP_000110363.1 or WP_001397366.1 or EC2722950_RS16685 or WP_001336277.1) or (WP_001336277.1 or EC2722950_RS16685 or WP_000110363.1 or WP_001397366.1)

17. Arbutin 6-phosphate glucohydrolase, EC 3.2.1.86
   Arbutin 6-phosphate + Water => D-Glucose 6-phosphate + Hydroquinone  (cytosol)
   Genes: WP_001336277.1 or EC2722950_RS16685 or WP_000110363.1 or WP_001397366.1

18. Arbutin 6-phosphate glucohydrolase, EC 3.2.1.86
   Arbutin 6-phosphate + Water => beta-D-glucose 6-phosphate + Hydroquinone  (cytosol)
   Genes: EC2722950_RS15675 or (WP_001336277.1 or EC2722950_RS16685 or WP_001397366.1 or WP_000110363.1) or (WP_000110363.1 or WP_001397366.1 or EC2722950_RS16685 or WP_001336277.1)

19. alpha-D-Hexose 1-phosphate 1,6-phosphomutase
   alpha-D-Hexose 1-phosphate <=> alpha-D-Hexose 6-phosphate  (cytosol)
   Genes: EC2722950_RS08475 or WP_000775794.1

20. alcohol dehydrogenase (ethanol), EC 1.1.1.1, 1.1.1.71
   Ethanol + Nicotinamide adenine dinucleotide <=> Acetaldehyde + proton + Nicotinamide adenine dinucleotide - reduced  (cytosol)
   Genes: (EC2722950_RS20780 or EC2722950_RS24385 or EC2722950_RS09095 or EC2722950_RS03085 or WP_001058802.1 or EC2722950_RS08020 or WP_000741518.1) or (WP_000741518.1 or EC2722950_RS08020 or WP_001058802.1 or EC2722950_RS03085 or EC2722950_RS09095 or EC2722950_RS24385 or EC2722950_RS20780)

21. Aldehyde Dehydrogenase (Acetaldehyde, NAD), EC 1.2.1.3, 1.2.1.5
   Acetaldehyde + Water + Nicotinamide adenine dinucleotide => Acetate + 2 proton + Nicotinamide adenine dinucleotide - reduced  (cytosol)
   Genes: WP_001414278.1 or WP_000153502.1

22. Acetyl Coenzyme A Synthetase, EC 6.2.1.1
   Acetate + ATP + Coenzyme A => Acetyl-CoA + AMP + Diphosphate  (cytosol)
   Genes: WP_001472719.1 or EC2722950_RS23245

23. pyruvate dehydrogenase (dihydrolipoamide) reversible, EC 2.3.1.12
   S-Acetyldihydrolipoamide + Coenzyme A <=> Acetyl-CoA + dihydrolipoamide  (cytosol)
   Genes: EC2722950_RS01845

24. pyruvate dehydrogenase (dihydrolipoamide dehydrogenase), EC 1.8.1.4
   dihydrolipoamide + Nicotinamide adenine dinucleotide => proton + lipoamide + Nicotinamide adenine dinucleotide - reduced  (cytosol)
   Genes: EC2722950_RS01850 or EC2722950_RS01850 or EC2722950_RS02975

25. aldehyde dehydrogenase D glyceraldehyde NAD
   D-Glyceraldehyde + Water + Nicotinamide adenine dinucleotide => D-glycerate + 2 proton + Nicotinamide adenine dinucleotide - reduced  (cytosol)
   Genes: WP_001414278.1 or WP_000153502.1

26. 6-phospho-beta-glucosidase, EC 3.2.1.86
   6-Phospho-beta-D-glucosyl-(1,4)-D-glucose + Water => D-Glucose 6-phosphate + D-glucose  (cytosol)
   Genes: (WP_001397366.1 or WP_000110363.1 or EC2722950_RS16685 or WP_001336277.1) or (WP_001397366.1 or WP_000110363.1 or WP_001336277.1 or EC2722950_RS16685)

27. aldose 1-epimerase (glucose), reversible, EC 5.1.3.3
   beta D-glucose <=> D-glucose  (cytosol)
   Genes: (WP_001295268.1 or EC2722950_RS05550) or EC2722950_RS05565

28. Hexokinase (D-Glucose:ATP), EC 2.7.1.1, 2.7.1.2
   ATP + D-glucose => ADP + D-Glucose 6-phosphate + proton  (cytosol)
   Genes: WP_000170346.1 or EC2722950_RS14365

29. Enolase, EC 4.2.1.11
   D-Glycerate 2-phosphate <=> Water + Phosphoenolpyruvate  (cytosol)
   Genes: 1116121.3.3149_3.peg

30. Pyruvate Kinase, EC 2.7.1.40
   ADP + proton + Phosphoenolpyruvate => ATP + Pyruvate  (cytosol)
   Genes: 1116121.3.1991_36.peg or 1116121.3.2235_36.peg

31. L-Lactate Dehydrogenase, EC 1.1.1.27
   L-lactate + Nicotinamide adenine dinucleotide <=> proton + Nicotinamide adenine dinucleotide - reduced + Pyruvate  (cytosol)
   Genes: EC2722950_RS20875 or EC2722950_RS20875

32. phosphoenolpyruvate synthase, EC 2.7.9.2
   ATP + Water + Pyruvate => AMP + 2 proton + Phosphoenolpyruvate + hydrogenphosphate  (cytosol)
   Genes: WP_001738078.1 or EC2722950_RS10335

33. fructose-1-phosphate kinase, EC 2.7.1.56
   ATP + D-Fructose 1-phosphate => ADP + D-Fructose 1,6-bisphosphate + proton  (cytosol)
   Genes: (unknown gene and (EC2722950_RS13275 or WP_001413541.1)) or (EC2722950_RS05555 or WP_000053415.1)

34. Glucose-1-phosphatase, irreversible
   D-Glucose 1-phosphate + Water => D-glucose + hydrogenphosphate  (cytosol)
   Genes: EC2722950_RS06855 or WP_001738634.1

35. glucose-1-phosphate adenylyltransferase, EC 2.7.7.27
   ATP + D-Glucose 1-phosphate + proton => ADP alpha-D-glucoside(2-) + Diphosphate  (cytosol)
   Genes: (WP_000253975.1 or EC2722950_RS19945) and unknown gene

36. ATPD-glucose 6-phosphotransferase, EC 2.7.1.1
   ATP + beta D-glucose => ADP + beta-D-glucose 6-phosphate + proton  (cytosol)
   Genes: WP_000170346.1 or EC2722950_RS14365

37. 3-Phospho-D-erythronate hydro-lyase
   3-Phospho-D-erythronate <=> Water + Phosphoenol-4-deoxy-3-tetrulosonate  (cytosol)
   Genes: WP_001255628.1 or EC2722950_RS13765

38. Phosphofructokinase, EC 2.7.1.11
   ATP + D-Tagatose 6-phosphate => ADP + proton + D-Tagatose 1,6-biphosphate  (cytosol)
   Genes: (unknown gene and (EC2722950_RS13275 or WP_001413541.1)) or EC2722950_RS22495 or (EC2722950_RS05555 or WP_000053415.1)

Genes: WP_001336277.1, EC2722950_RS16685, WP_001397366.1, WP_000110363.1, EC2722950_RS15675, WP_001472719.1, EC2722950_RS23245, EC2722950_RS06680, EC2722950_RS08475, WP_000775794.1, EC2722950_RS20780, EC2722950_RS24385, EC2722950_RS09095, EC2722950_RS03085, WP_001058802.1, EC2722950_RS08020, WP_000741518.1, WP_001414278.1, WP_000153502.1, EC2722950_RS12605, EC2722950_RS12695, 1116121.3.3149_3.peg, 1116121.3.2534_4.peg, 1116121.3.3312_5.peg, 1116121.3.3317_10.peg, 1116121.3.4459_10.peg, 1116121.3.4799_8.peg, EC2722950_RS13275, WP_001413541.1, EC2722950_RS05555, WP_000053415.1, EC2722950_RS06855, WP_001738634.1, WP_001492606.1, EC2722950_RS23000, WP_001295268.1, EC2722950_RS05550, EC2722950_RS05565, 1116121.3.1712_11.peg, WP_000253975.1, EC2722950_RS19945, WP_000170346.1, EC2722950_RS14365, EC2722950_RS20875, EC2722950_RS01845, EC2722950_RS01850, EC2722950_RS02975, WP_001255628.1, EC2722950_RS13765, 1116121.3.2039_23.peg, 1116121.3.4449_22.peg, EC2722950_RS22495, 1116121.3.4548_27.peg, 1116121.3.3313_30.peg, 1116121.3.1059_33.peg, 1116121.3.4142_34.peg, 1116121.3.4972_33.peg, EC2722950_RS04865, WP_001738078.1, EC2722950_RS10335, 1116121.3.1991_36.peg, 1116121.3.2235_36.peg, 1116121.3.4453_45.peg

Subsystem: Glycolysis/gluconeogenesis